Nitrogen cycle - Myxococcus xanthus
KEGG pathway mxa01310
Organism: Myxococcus xanthus (Prokaryotes > Bacteria > Myxococcota > Myxococcus)
Derived from the reference map by orthology, which does not show that the pathway is active here.
Class: Pathway map

This map is essentially the same as map00910 Nitrogen metabolism, but an emphasis here is how chemical compounds are transformed as a biogeochemical cycle and how different microorganisms are involved in specific transformation processes represented by KEGG module M numbers. They include: nitrogen fixation of converting atmospheric nitrogen to ammonia by diazotrophs, such as Rhizobium and Klebsiella, nitrification or oxidation of ammonia to nitrite and nitrate by denitrifying bacteria, such as Nitrosospira, denitrification or reduction of nitrate ultimately to molecular nitrogen by denitrifying bacteria, such as Pseudomonas, dissimilatory nitrate reduction from nitrate to ammonia by many bacteria including Enterobacteria, and annamox or anaerobic ammonium oxidation for conversion of nitrite and ammonium ion directly to molecular nitrogen by certain Planctomycetota. In the nitrogen cycle, eukaryotes are involved only in the energy-consuming assimilatory nitrate reduction. More details of organism groups responsible for each transformation step can be viewed from Taxonomy mapping.

## Dissimilatory nitrate reduction, nitrate => ammonia (module M00530, partly present)
1. Nitrate => Nitrite. Nitrite + Acceptor + H2O <=> Nitrate + Reduced acceptor (R00798, EC 1.7.99.-). Catalysed by nitrate reductase gamma subunit: MXAN_5559. Alternatively: Nitrate + Hydroquinone <=> Nitrite + Quinone + H2O (R09497, EC 1.7.5.1). Catalysed by nitrate reductase gamma subunit: MXAN_5559.
2. Nitrite => Ammonia. Ammonia + 2 H2O + 6 Ferricytochrome c <=> Nitrite + 6 Ferrocytochrome c + 6 H+ (R05712, EC 1.7.2.2). Catalysed by nitrite reductase (cytochrome c-552): MXAN_2209; cytochrome c nitrite reductase small subunit: MXAN_2210.
